Pathway: Valine, leucine and isoleucine degradation - Bifidobacterium catenulatum DSM 16992 = JCM 1194 = LMG 11043
KEGG pathway bcat00280
Organism: Bifidobacterium catenulatum DSM 16992 = JCM 1194 = LMG 11043 (Prokaryotes > Bacteria > Actinomycetota > Bifidobacterium)
Projected from a reference pathway through KEGG orthologs, so not all of it need apply to this organism.
Class: Metabolism > Amino acid metabolism

## Reactions
L-Leucine <=> 4-Methyl-2-oxopentanoate. L-Leucine + 2-Oxoglutarate <=> 4-Methyl-2-oxopentanoate + L-Glutamate (R01090, EC 2.6.1.42). Catalysed by branched-chain amino acid aminotransferase: BBCT_0790.
Enzyme N6-(dihydrolipoyl)lysine => Enzyme N6-(lipoyl)lysine. Enzyme N6-(dihydrolipoyl)lysine + NAD+ <=> Enzyme N6-(lipoyl)lysine + NADH + H+ (R07618, EC 1.8.1.4). Catalysed by dihydrolipoyl dehydrogenase: BBCT_1055.
Propanoyl-CoA => (S)-Methylmalonyl-CoA. ATP + Propanoyl-CoA + HCO3- <=> ADP + Orthophosphate + (S)-Methylmalonyl-CoA (R01859, EC 6.4.1.3). Catalysed by propionyl-CoA carboxylase beta subunit: BBCT_0238; acetyl-CoA/propionyl-CoA/long-chain acyl-CoA carboxylase, biotin carboxylase, biotin carboxyl carrier protein: BBCT_0237.
L-Valine <=> 3-Methyl-2-oxobutanoic acid. L-Valine + 2-Oxoglutarate <=> 3-Methyl-2-oxobutanoic acid + L-Glutamate (R01214, EC 2.6.1.42). Catalysed by branched-chain amino acid aminotransferase: BBCT_0790.
L-Isoleucine <=> (S)-3-Methyl-2-oxopentanoic acid. L-Isoleucine + 2-Oxoglutarate <=> (S)-3-Methyl-2-oxopentanoic acid + L-Glutamate (R02199, EC 2.6.1.42). Catalysed by branched-chain amino acid aminotransferase: BBCT_0790.

## Compounds on the reference map, across all species
Acetyl-CoA; Thiamin diphosphate; Succinyl-CoA; Propanoyl-CoA; L-Leucine; 3-Methyl-2-oxobutanoic acid; Acetoacetate; L-Valine; 4-Methyl-2-oxopentanoate; Acetoacetyl-CoA; 2-Methyl-3-oxopropanoate; (S)-3-Hydroxy-3-methylglutaryl-CoA; L-Isoleucine; 2-Methylpropanoyl-CoA; (S)-3-Methyl-2-oxopentanoic acid; (S)-Methylmalonyl-CoA; (R)-3-Amino-2-methylpropanoate; (R)-Methylmalonyl-CoA; Methylmalonate; 3-Methylbutanoyl-CoA; 3-Methylcrotonyl-CoA; 3-Methylglutaconyl-CoA; L-3-Aminoisobutanoate; 2-Methylacetoacetyl-CoA; 2-Methylbut-2-enoyl-CoA; 2-Methylprop-2-enoyl-CoA; (2S,3S)-3-Hydroxy-2-methylbutanoyl-CoA; Branched chain fatty acid; 3-Hydroxyisovaleryl-CoA; (S)-3-Hydroxyisobutyryl-CoA; (S)-3-Hydroxyisobutyrate; (S)-Methylmalonate semialdehyde; Enzyme N6-(lipoyl)lysine; Enzyme N6-(dihydrolipoyl)lysine; 3-Methyl-1-hydroxybutyl-ThPP; [Dihydrolipoyllysine-residue (2-methylpropanoyl)transferase] S-(3-methylbutanoyl)dihydrolipoyllysine; 2-Methyl-1-hydroxypropyl-ThPP; [Dihydrolipoyllysine-residue (2-methylpropanoyl)transferase] S-(2-methylpropanoyl)dihydrolipoyllysine; 2-Methyl-1-hydroxybutyl-ThPP; [Dihydrolipoyllysine-residue (2-methylpropanoyl)transferase] S-(2-methylbutanoyl)dihydrolipoyllysine; (S)-2-Methylbutanoyl-CoA; 3-Hydroxyisovalerate

## Related pathways
Citrate cycle (TCA cycle); Pyrimidine metabolism; Valine, leucine and isoleucine biosynthesis; Propanoate metabolism; Terpenoid backbone biosynthesis
